Gut microbiome atlas model msp_0501: Glycine, serine and threonine metabolism
Organism: Megasphaera elsdenii (metagenomic species pangenome msp_0501)
18 reactions.
The model file names no subsystems; reactions are grouped by the subsystem or pathway that their identifiers have in BiGG, VMH, KEGG or MetaCyc, so a group may be only a fragment of its pathway.

1. ATP:L-aspartate 4-phosphotransferase (rxn00337), EC 2.7.2.4
   ATP + L-Aspartate + H+ <-> ADP + 4-Phospho-L-aspartate  (cytosol)

2. L-Aspartate-4-semialdehyde:NADP+ oxidoreductase (phosphorylating) (rxn01643), EC 1.2.1.11
   NADP + Phosphate + L-Aspartate4-semialdehyde <-> NADPH + 4-Phospho-L-aspartate  (cytosol)

3. Sarcosine:oxygen oxidoreductase (demethylating) (rxn00433), EC 1.5.3.1
   H2O + O2 + Sarcosine -> H2O2 + Glycine + Formaldehyde  (cytosol)

4. L-Threonine acetaldehyde-lyase (rxn00541), EC 4.1.2.5
   Glycine + Acetaldehyde -> L-Threonine  (cytosol)

5. L-threonine ammonia-lyase (rxn00737), EC 4.3.1.19
   L-Threonine -> NH3 + 2-Oxobutyrate  (cytosol)

6. L-Cystathionine Lysteine-lyase (deaminating) (rxn00742), EC 4.4.1.1
   H2O + Cystathionine <-> NH3 + L-Cysteine + 2-Oxobutyrate  (cytosol)

7. 5,10-Methylenetetrahydrofolate:glycine hydroxymethyltransferase (rxn00692), EC 2.1.2.1
   H2O + Glycine + 5-10-Methylenetetrahydrofolate <-> L-Serine + Tetrahydrofolate  (cytosol)

8. L-serine ammonia-lyase (rxn00165), EC 4.2.1.13, 4.3.1.15, 4.3.1.17, 4.3.1.19
   L-Serine -> NH3 + Pyruvate  (cytosol)

9. L-Serine hydro-lyase (adding indoleglycerol-phosphate) (rxn01964), EC 4.2.1.20
   L-Serine + Indoleglycerol phosphate -> H2O + L-Tryptophan + Glyceraldehyde3-phosphate  (cytosol)

10. CDPdiacylglycerol:L-serine 3-O-phosphatidyltransferase (rxn06044), EC 2.7.8.8
   L-Serine + CDP-diacylglycerol -> CMP + H+ + ps_BS  (cytosol)

11. D-Glycerate:NADP+ 2-oxidoreductase (rxn01011), EC 1.1.1.26, 1.1.1.29, 1.1.1.81
   NADH + H+ + Hydroxypyruvate -> NAD + Glycerate  (cytosol)

12. D-Glycerate:NADP+ 2-oxidoreductase (rxn01013), EC 1.1.1.79, 1.1.1.81
   NADPH + H+ + Hydroxypyruvate -> NADP + Glycerate  (cytosol)

13. ATP:L-homoserine O-phosphotransferase (rxn01300), EC 2.7.1.39
   ATP + L-Homoserine -> ADP + O-Phospho-L-homoserine  (cytosol)

14. O-Phospho-L-homoserine phospho-lyase (adding water) (rxn01069), EC 4.2.3.1, 4.2.99.2
   H2O + O-Phospho-L-homoserine -> Phosphate + H+ + L-Threonine  (cytosol)

15. 3-Phosphoserine:2-oxoglutarate aminotransferase (rxn02914), EC 2.6.1.52
   2-Oxoglutarate + phosphoserine <-> L-Glutamate + 3-Phosphonooxypyruvate  (cytosol)

16. 3-Phospho-D-glycerate:NAD+ 2-oxidoreductase (rxn01101), EC 1.1.1.95
   NADH + H+ + 3-Phosphonooxypyruvate -> NAD + 3-Phosphoglycerate  (cytosol)

17. L-Allothreonine acetaldehyde-lyase (rxn04142), EC 4.1.2.5
   L-Allothreonine -> Glycine + Acetaldehyde  (cytosol)

18. dihydrolipoylprotein:NAD+ oxidoreductase (rxn06493), EC 1.8.1.4
   NAD + Dihydrolipolprotein <-> NADH + H+ + Lipoylprotein  (cytosol)